A KEGG organism pathway
Organism: Isosphaera pallida (Prokaryotes > Bacteria > Planctomycetota > Isosphaera)
Projected from a reference pathway through KEGG orthologs, so not all of it need apply to this organism.

[Reaction sequence 1]
(1) Pyruvate => (S)-2-Acetolactate. (S)-2-Acetolactate + CO2 <=> 2 Pyruvate (R00226, EC 2.2.1.6). Catalysed by acetolactate synthase I/II/III large subunit: Isop_0933, Isop_2596; acetolactate synthase I/III small subunit: Isop_0284.
(2) (S)-2-Acetolactate <=> 3-Hydroxy-3-methyl-2-oxobutanoic acid (R05071, EC 1.1.1.86). Catalysed by ketol-acid reductoisomerase: Isop_0283.
(3) 3-Hydroxy-3-methyl-2-oxobutanoic acid => (R)-2,3-Dihydroxy-3-methylbutanoate. (R)-2,3-Dihydroxy-3-methylbutanoate + NADP+ <=> 3-Hydroxy-3-methyl-2-oxobutanoic acid + NADPH + H+ (R04440, EC 1.1.1.86). Catalysed by ketol-acid reductoisomerase: Isop_0283.
Alternative to steps 2-3: (S)-2-Acetolactate => (R)-2,3-Dihydroxy-3-methylbutanoate. (R)-2,3-Dihydroxy-3-methylbutanoate + NADP+ <=> (S)-2-Acetolactate + NADPH + H+ (R04439, EC 1.1.1.86). Catalysed by ketol-acid reductoisomerase: Isop_0283.
(4) (R)-2,3-Dihydroxy-3-methylbutanoate => 3-Methyl-2-oxobutanoic acid. (R)-2,3-Dihydroxy-3-methylbutanoate <=> 3-Methyl-2-oxobutanoic acid + H2O (R04441, EC 4.2.1.9). Catalysed by dihydroxy-acid dehydratase: Isop_3165.
(5) 3-Methyl-2-oxobutanoic acid <=> L-Valine. L-Valine + 2-Oxoglutarate <=> 3-Methyl-2-oxobutanoic acid + L-Glutamate (R01214, EC 2.6.1.42). Catalysed by branched-chain amino acid aminotransferase: Isop_1176, Isop_2674.
(6) New starting compound: 2-Oxobutanoate => (S)-2-Aceto-2-hydroxybutanoate. Pyruvate + 2-Oxobutanoate <=> (S)-2-Aceto-2-hydroxybutanoate + CO2 (R08648, EC 2.2.1.6). Catalysed by acetolactate synthase I/II/III large subunit: Isop_0933, Isop_2596; acetolactate synthase I/III small subunit: Isop_0284.
(7) (S)-2-Aceto-2-hydroxybutanoate <=> (R)-3-Hydroxy-3-methyl-2-oxopentanoate (R05069, EC 1.1.1.86). Catalysed by ketol-acid reductoisomerase: Isop_0283.
(8) (R)-3-Hydroxy-3-methyl-2-oxopentanoate => (R)-2,3-Dihydroxy-3-methylpentanoate. (R)-2,3-Dihydroxy-3-methylpentanoate + NADP+ <=> (R)-3-Hydroxy-3-methyl-2-oxopentanoate + NADPH + H+ (R05068, EC 1.1.1.86). Catalysed by ketol-acid reductoisomerase: Isop_0283.
(9) (R)-2,3-Dihydroxy-3-methylpentanoate => (S)-3-Methyl-2-oxopentanoic acid. (R)-2,3-Dihydroxy-3-methylpentanoate <=> (S)-3-Methyl-2-oxopentanoic acid + H2O (R05070, EC 4.2.1.9). Catalysed by dihydroxy-acid dehydratase: Isop_3165.
(10) (S)-3-Methyl-2-oxopentanoic acid <=> L-Isoleucine. L-Isoleucine + 2-Oxoglutarate <=> (S)-3-Methyl-2-oxopentanoic acid + L-Glutamate (R02199, EC 2.6.1.42). Catalysed by branched-chain amino acid aminotransferase: Isop_1176, Isop_2674.

[Reaction sequence 2]
(1) Oxaloacetate + Acetyl-CoA => Citrate. Citrate + CoA <=> Acetyl-CoA + H2O + Oxaloacetate (R00351, EC 2.3.3.5). Catalysed by 2-methylcitrate synthase: Isop_1924.
(2) Citrate => Isocitrate. Citrate <=> cis-Aconitate + H2O (R01325, EC 4.2.1.3). Catalysed by aconitate hydratase: Isop_0840. Then: Isocitrate <=> cis-Aconitate + H2O (R01900, EC 4.2.1.3). Catalysed by aconitate hydratase: Isop_0840. Alternatively: Citrate <=> Isocitrate (R01324, EC 4.2.1.3). Catalysed by aconitate hydratase: Isop_0840.
(3) Isocitrate => 2-Oxoglutarate. Isocitrate + NADP+ <=> Oxalosuccinate + NADPH + H+ (R01899, EC 1.1.1.42). Catalysed by isocitrate dehydrogenase: Isop_2834. Then: Oxalosuccinate <=> 2-Oxoglutarate + CO2 (R00268, EC 1.1.1.42). Catalysed by isocitrate dehydrogenase: Isop_2834. Alternatively: Isocitrate + NADP+ <=> 2-Oxoglutarate + CO2 + NADPH + H+ (R00267, EC 1.1.1.42). Catalysed by isocitrate dehydrogenase: Isop_2834. Alternatively: Isocitrate + NAD+ <=> 2-Oxoglutarate + CO2 + NADH + H+ (R00709, EC 1.1.1.41). Catalysed by isocitrate dehydrogenase (NAD+): Isop_0811, Isop_1279.

[Reaction sequence 3]
(1) L-Glutamate => N-Acetyl-L-glutamate. Acetyl-CoA + L-Glutamate <=> CoA + N-Acetyl-L-glutamate (R00259, EC 2.3.1.1). Catalysed by amino-acid N-acetyltransferase: Isop_2738; glutamate N-acetyltransferase / amino-acid N-acetyltransferase: Isop_3489.
(2) N-Acetyl-L-glutamate => N-Acetyl-L-glutamate 5-phosphate. ATP + N-Acetyl-L-glutamate <=> ADP + N-Acetyl-L-glutamate 5-phosphate (R02649, EC 2.7.2.8). Catalysed by acetylglutamate kinase: Isop_0654.
(3) N-Acetyl-L-glutamate 5-phosphate => N-Acetyl-L-glutamate 5-semialdehyde. N-Acetyl-L-glutamate 5-semialdehyde + Orthophosphate + NADP+ <=> N-Acetyl-L-glutamate 5-phosphate + NADPH + H+ (R03443, EC 1.2.1.38). Catalysed by N-acetyl-gamma-glutamyl-phosphate reductase: Isop_2724.
(4) N-Acetyl-L-glutamate 5-semialdehyde => N-Acetylornithine. N-Acetylornithine + 2-Oxoglutarate <=> N-Acetyl-L-glutamate 5-semialdehyde + L-Glutamate (R02283, EC 2.6.1.11). Catalysed by acetylornithine/N-succinyldiaminopimelate aminotransferase: Isop_0653.
(5) N-Acetylornithine => L-Ornithine. N-Acetylornithine + L-Glutamate <=> L-Ornithine + N-Acetyl-L-glutamate (R02282, EC 2.3.1.35). Catalysed by glutamate N-acetyltransferase / amino-acid N-acetyltransferase: Isop_3489.

[Reaction sequence 4]
(1) 3-Methyl-2-oxobutanoic acid + Acetyl-CoA => alpha-Isopropylmalate. alpha-Isopropylmalate + CoA <=> Acetyl-CoA + 3-Methyl-2-oxobutanoic acid + H2O (R01213, EC 2.3.3.13). Catalysed by 2-isopropylmalate synthase: Isop_0095, Isop_2669.
(2) alpha-Isopropylmalate => (2R,3S)-3-Isopropylmalate. alpha-Isopropylmalate <=> 2-Isopropylmaleate + H2O (R03968, EC 4.2.1.33). Catalysed by 3-isopropylmalate/(R)-2-methylmalate dehydratase large subunit: Isop_2735; 3-isopropylmalate/(R)-2-methylmalate dehydratase small subunit: Isop_2734. Then: (2R,3S)-3-Isopropylmalate <=> 2-Isopropylmaleate + H2O (R04001, EC 4.2.1.33). Catalysed by 3-isopropylmalate/(R)-2-methylmalate dehydratase large subunit: Isop_2735; 3-isopropylmalate/(R)-2-methylmalate dehydratase small subunit: Isop_2734.
(3) (2R,3S)-3-Isopropylmalate => 4-Methyl-2-oxopentanoate. (2R,3S)-3-Isopropylmalate + NAD+ <=> (2S)-2-Isopropyl-3-oxosuccinate + NADH + H+ (R04426, EC 1.1.1.85). Catalysed by 3-isopropylmalate dehydrogenase: Isop_0954. Then: 4-Methyl-2-oxopentanoate + CO2 <=> (2S)-2-Isopropyl-3-oxosuccinate (R01652). Non-enzymatic.

[Reaction sequence 5 (genes listed for only part of it)]
(1) Pyruvate => (R)-2-Methylmalate. Reaction R07399. No gene is listed for this step.
(2) (R)-2-Methylmalate => 2-Methylmaleate. (R)-2-Methylmalate <=> 2-Methylmaleate + H2O (R03896, EC 4.2.1.35). Catalysed by 3-isopropylmalate/(R)-2-methylmalate dehydratase large subunit: Isop_2735; 3-isopropylmalate/(R)-2-methylmalate dehydratase small subunit: Isop_2734.
(3) 2-Methylmaleate => D-erythro-3-Methylmalate. 2-Methylmaleate + H2O <=> D-erythro-3-Methylmalate (R03898, EC 4.2.1.35). Catalysed by 3-isopropylmalate/(R)-2-methylmalate dehydratase large subunit: Isop_2735; 3-isopropylmalate/(R)-2-methylmalate dehydratase small subunit: Isop_2734.
(4) D-erythro-3-Methylmalate => 2-Oxobutanoate. 2-Oxobutanoate + CO2 + NADH + H+ <=> D-erythro-3-Methylmalate + NAD+ (R00994, EC 1.1.1.85). Catalysed by 3-isopropylmalate dehydrogenase: Isop_0954.

[Further reactions]
L-Aspartate => 4-Phospho-L-aspartate. ATP + L-Aspartate <=> ADP + 4-Phospho-L-aspartate (R00480, EC 2.7.2.4). Catalysed by aspartate kinase: Isop_0584.
4-Phospho-L-aspartate => L-Aspartate 4-semialdehyde. L-Aspartate 4-semialdehyde + Orthophosphate + NADP+ <=> 4-Phospho-L-aspartate + NADPH + H+ (R02291, EC 1.2.1.11). Catalysed by aspartate-semialdehyde dehydrogenase: Isop_0149.
Links 2-Oxoglutarate + L-Phenylalanine and L-Glutamate + Phenylpyruvate. L-Phenylalanine + 2-Oxoglutarate <=> Phenylpyruvate + L-Glutamate (R00694, EC 2.6.1.1). Catalysed by aspartate aminotransferase: Isop_0587.
Links 2-Oxoglutarate + L-Tyrosine and L-Glutamate + 3-(4-Hydroxyphenyl)pyruvate. L-Tyrosine + 2-Oxoglutarate <=> 3-(4-Hydroxyphenyl)pyruvate + L-Glutamate (R00734, EC 2.6.1.1). Catalysed by aspartate aminotransferase: Isop_0587.
2-Oxoglutarate => Succinyl-CoA. 2-Oxoglutarate + CoA + NAD+ <=> Succinyl-CoA + CO2 + NADH + H+ (R08549, EC 1.2.1.105). Catalysed by 2-oxoglutarate dehydrogenase E1 component: Isop_0044; dihydrolipoyl dehydrogenase: Isop_0046, Isop_0310, Isop_2794; 2-oxoglutarate dehydrogenase E2 component (dihydrolipoamide succinyltransferase): Isop_0045.
2-Oxoadipate => Glutaryl-CoA. 2-Oxoadipate + CoA + NAD+ <=> Glutaryl-CoA + CO2 + NADH + H+ (R01933, EC 1.2.1.-). Catalysed by dihydrolipoyl dehydrogenase: Isop_0046, Isop_0310, Isop_2794; 2-oxoglutarate dehydrogenase E2 component (dihydrolipoamide succinyltransferase): Isop_0045.
2-Oxoadipate <=> L-2-Aminoadipate. L-2-Aminoadipate + 2-Oxoglutarate <=> 2-Oxoadipate + L-Glutamate (R01939, EC 2.6.1.39). Catalysed by 2-aminoadipate transaminase: Isop_0345.
Pyruvate => Acetyl-CoA. Pyruvate + CoA + NAD+ <=> Acetyl-CoA + CO2 + NADH + H+ (R00209, EC 1.2.1.104). Catalysed by pyruvate dehydrogenase E1 component subunit alpha: Isop_0841; pyruvate dehydrogenase E1 component subunit beta: Isop_0842; dihydrolipoyl dehydrogenase: Isop_0046, Isop_0310, Isop_2794; pyruvate dehydrogenase E2 component (dihydrolipoyllysine-residue acetyltransferase): Isop_0843.
3-Methyl-2-oxobutanoic acid => 2-Methylpropanoyl-CoA. 3-Methyl-2-oxobutanoic acid + CoA + NAD+ <=> 2-Methylpropanoyl-CoA + CO2 + NADH + H+ (R01210, EC 1.2.1.25). Catalysed by 2-oxoisovalerate dehydrogenase E1 component subunit alpha: Isop_0418; 2-oxoisovalerate dehydrogenase E1 component subunit beta: Isop_0417; dihydrolipoyl dehydrogenase: Isop_0046, Isop_0310, Isop_2794; 2-oxoisovalerate dehydrogenase E2 component (dihydrolipoyl transacylase): Isop_0416.
2-Oxobutanoate <=> (S)-2-Aminobutanoate. (S)-2-Aminobutanoate + 2-Oxoglutarate <=> 2-Oxobutanoate + L-Glutamate (R10991, EC 2.6.1.42). Catalysed by branched-chain amino acid aminotransferase: Isop_1176, Isop_2674.
(S)-3-Methyl-2-oxopentanoic acid => (S)-2-Methylbutanoyl-CoA. (S)-3-Methyl-2-oxopentanoic acid + CoA + NAD+ <=> (S)-2-Methylbutanoyl-CoA + CO2 + NADH + H+ (R03171, EC 1.2.1.25). Catalysed by 2-oxoisovalerate dehydrogenase E1 component subunit alpha: Isop_0418; 2-oxoisovalerate dehydrogenase E1 component subunit beta: Isop_0417; dihydrolipoyl dehydrogenase: Isop_0046, Isop_0310, Isop_2794; 2-oxoisovalerate dehydrogenase E2 component (dihydrolipoyl transacylase): Isop_0416.
Oxaloacetate <=> L-Aspartate. L-Aspartate + 2-Oxoglutarate <=> Oxaloacetate + L-Glutamate (R00355, EC 2.6.1.1). Catalysed by aspartate aminotransferase: Isop_0587.
alpha-Isopropylmalate => (2R,3S)-3-Isopropylmalate. (2R,3S)-3-Isopropylmalate <=> alpha-Isopropylmalate (R10170, EC 4.2.1.33). Catalysed by 3-isopropylmalate/(R)-2-methylmalate dehydratase large subunit: Isop_2735; 3-isopropylmalate/(R)-2-methylmalate dehydratase small subunit: Isop_2734.
(2R,3S)-3-Isopropylmalate => 4-Methyl-2-oxopentanoate. (2R,3S)-3-Isopropylmalate + NAD+ <=> 4-Methyl-2-oxopentanoate + CO2 + NADH + H+ (R10052, EC 1.1.1.85). Catalysed by 3-isopropylmalate dehydrogenase: Isop_0954.
4-Methyl-2-oxopentanoate <=> L-Leucine. L-Leucine + 2-Oxoglutarate <=> 4-Methyl-2-oxopentanoate + L-Glutamate (R01090, EC 2.6.1.42). Catalysed by branched-chain amino acid aminotransferase: Isop_1176, Isop_2674.
4-Methyl-2-oxopentanoate => 3-Methylbutanoyl-CoA. 4-Methyl-2-oxopentanoate + CoA + NAD+ <=> 3-Methylbutanoyl-CoA + CO2 + NADH + H+ (R01651, EC 1.2.1.25). Catalysed by 2-oxoisovalerate dehydrogenase E1 component subunit alpha: Isop_0418; 2-oxoisovalerate dehydrogenase E1 component subunit beta: Isop_0417; dihydrolipoyl dehydrogenase: Isop_0046, Isop_0310, Isop_2794; 2-oxoisovalerate dehydrogenase E2 component (dihydrolipoyl transacylase): Isop_0416.
L-Alanine <=> Pyruvate. L-Alanine + Glyoxylate <=> Pyruvate + Glycine (R00369, EC 2.6.1.44, 2.6.1.-). Catalysed by alanine-glyoxylate transaminase / serine-glyoxylate transaminase / serine-pyruvate transaminase: Isop_3726; 2-aminoadipate transaminase: Isop_0345.
2-(2'-Methylthio)ethylmalic acid <=> 3-(2'-Methylthio)ethylmalic acid (R08620, EC 4.2.1.170). Catalysed by 3-isopropylmalate/(R)-2-methylmalate dehydratase large subunit: Isop_2735.
Links 2-Oxo-5-methylthiopentanoic acid and Homomethionine. 2-Oxo-5-methylthiopentanoic acid + L-Amino acid <=> Homomethionine + 2-Oxo acid (R08622, EC 2.6.1.-). Catalysed by branched-chain amino acid aminotransferase: Isop_1176, Isop_2674.
2-(3'-Methylthio)propylmalic acid <=> 3-(3'-Methylthio)propylmalic acid (R08624, EC 4.2.1.170). Catalysed by 3-isopropylmalate/(R)-2-methylmalate dehydratase large subunit: Isop_2735.
Links 2-Oxo-6-methylthiohexanoic acid and Dihomomethionine. 2-Oxo-6-methylthiohexanoic acid + L-Amino acid <=> Dihomomethionine + 2-Oxo acid (R08626, EC 2.6.1.-). Catalysed by branched-chain amino acid aminotransferase: Isop_1176, Isop_2674.
2-(4'-Methylthio)butylmalic acid <=> 3-(4'-Methylthio)butylmalic acid (R08628, EC 4.2.1.170). Catalysed by 3-isopropylmalate/(R)-2-methylmalate dehydratase large subunit: Isop_2735.
2-(5'-Methylthio)pentylmalic acid <=> 3-(5'-Methylthio)pentylmalic acid (R08634, EC 4.2.1.170). Catalysed by 3-isopropylmalate/(R)-2-methylmalate dehydratase large subunit: Isop_2735.
2-(6'-Methylthio)hexylmalic acid <=> 3-(6'-Methylthio)hexylmalic acid (R08641, EC 4.2.1.170). Catalysed by 3-isopropylmalate/(R)-2-methylmalate dehydratase large subunit: Isop_2735.
2-(7'-Methylthio)heptylmalic acid <=> 3-(7'-Methylthio)heptylmalic acid (R08645, EC 4.2.1.170). Catalysed by 3-isopropylmalate/(R)-2-methylmalate dehydratase large subunit: Isop_2735.

This pathway is 2-Oxocarboxylic acid metabolism - Isosphaera pallida.
KEGG pathway ipa01210
Class: Pathway map

[Modules complete in this genome]
Valine/isoleucine biosynthesis, pyruvate => valine / 2-oxobutanoate => isoleucine (M00019)
Ornithine biosynthesis, glutamate => ornithine (M00028)
Citrate cycle, first carbon oxidation, oxaloacetate => 2-oxoglutarate (M00010)
Citrate cycle, second carbon oxidation, 2-oxoglutarate => oxaloacetate (M00011)
Leucine biosynthesis, 2-oxoisovalerate => 2-oxoisocaproate (M00432)
Pyruvate oxidation, pyruvate => acetyl-CoA (M00307)
